A KEGG organism pathway
Organism: Salmonella enterica subsp. enterica serovar Dublin (Prokaryotes > Bacteria > Enterobacteria > Salmonella)
Genes are placed on KEGG's reference pathway by orthology. The organism may not use every step.

[Reactions]
L-Aspartate => 4-Phospho-L-aspartate. ATP + L-Aspartate <=> ADP + 4-Phospho-L-aspartate (R00480, EC 2.7.2.4). Catalysed by aspartate kinase: lysC (SeD_A4614); bifunctional aspartokinase / homoserine dehydrogenase 1: thrA (SeD_A0002); bifunctional aspartokinase / homoserine dehydrogenase 2: metL (SeD_A4502).
Sulfate => Adenylyl sulfate. ATP + Sulfate <=> Diphosphate + Adenylyl sulfate (R00529, EC 2.7.7.4). Catalysed by sulfate adenylyltransferase subunit 1: SeD_A3244; sulfate adenylyltransferase subunit 2: cysD (SeD_A3245).
Pyruvate + L-Aspartate 4-semialdehyde => (2S,4S)-4-Hydroxy-2,3,4,5-tetrahydrodipicolinate. L-Aspartate 4-semialdehyde + Pyruvate <=> (2S,4S)-4-Hydroxy-2,3,4,5-tetrahydrodipicolinate + H2O (R10147, EC 4.3.3.7). Catalysed by 4-hydroxy-tetrahydrodipicolinate synthase: dapA (SeD_A2855).
(2S,4S)-4-Hydroxy-2,3,4,5-tetrahydrodipicolinate => 2,3,4,5-Tetrahydrodipicolinate. 2,3,4,5-Tetrahydrodipicolinate + NAD+ + H2O <=> (2S,4S)-4-Hydroxy-2,3,4,5-tetrahydrodipicolinate + NADH + H+ (R04198, EC 1.17.1.8). Catalysed by 4-hydroxy-tetrahydrodipicolinate reductase: dapB (SeD_A0069).
(2S,4S)-4-Hydroxy-2,3,4,5-tetrahydrodipicolinate => 2,3,4,5-Tetrahydrodipicolinate. 2,3,4,5-Tetrahydrodipicolinate + NADP+ + H2O <=> (2S,4S)-4-Hydroxy-2,3,4,5-tetrahydrodipicolinate + NADPH + H+ (R04199, EC 1.17.1.8). Catalysed by 4-hydroxy-tetrahydrodipicolinate reductase: dapB.

[Other genes on the map]
asd (SeD_A3909): aspartate-semialdehyde dehydrogenase [K00133; EC 1.2.1.11]

This pathway is Monobactam biosynthesis - Salmonella enterica subsp. enterica serovar Dublin.
KEGG pathway sed00261
Class: Metabolism > Biosynthesis of other secondary metabolites
